# Metabolic pathways - Conexibacter woesei (part 8 of 8)
KEGG pathway cwo01100
Organism: Conexibacter woesei (Prokaryotes > Bacteria > Actinomycetota > Conexibacter)
Derived from the reference map by orthology, which does not show that the pathway is active here.

## Further reactions
* Dolichyl phosphate D-mannose <=> GDP-mannose + Dolichyl phosphate. GDP-mannose + Dolichyl phosphate <=> GDP + Dolichyl phosphate D-mannose (R01009, EC 2.4.1.83). Catalysed by dolichol-phosphate mannosyltransferase: Cwoe_3591.
* D-Ribose <=> D-Ribose 5-phosphate. ATP + D-Ribose <=> ADP + D-Ribose 5-phosphate (R01051, EC 2.7.1.15). Catalysed by ribokinase: Cwoe_1085, Cwoe_1176.
* ADP-ribose <=> D-Ribose 5-phosphate. ADP-ribose + H2O <=> AMP + D-Ribose 5-phosphate (R01054, EC 3.6.1.13, 3.6.1.-). Catalysed by ADP-ribose diphosphatase: Cwoe_0157.
* Butanal <=> Butanoyl-CoA. Butanal + CoA + NAD+ <=> Butanoyl-CoA + NADH + H+ (R01172, EC 1.2.1.10, 1.2.1.87). Catalysed by acetaldehyde dehydrogenase: Cwoe_0440, Cwoe_4744; acetaldehyde/propanal dehydrogenase: Cwoe_4834.
* O-Acetyl-L-homoserine <=> L-Homocysteine. O-Acetyl-L-homoserine + Hydrogen sulfide <=> L-Homocysteine + Acetate (R01287, EC 2.5.1.49). Catalysed by O-acetylhomoserine (thiol)-lyase: Cwoe_0711.
* 5-Methylcytosine <=> Thymine. 5-Methylcytosine + H2O <=> Thymine + Ammonia (R01411, EC 3.5.4.1). Catalysed by cytosine/creatinine deaminase: Cwoe_5700, Cwoe_5704.
* D-Xylose <=> D-Xylulose (R01432, EC 5.3.1.5). Catalysed by xylose isomerase: Cwoe_1262.
* Cob(I)alamin <=> Cobamide coenzyme. ATP + Cob(I)alamin <=> Triphosphate + Cobamide coenzyme (R01492, EC 2.5.1.17). Catalysed by cob(I)alamin adenosyltransferase: Cwoe_3804.
* Deoxycytidine <=> dCMP. dCMP + H2O <=> Deoxycytidine + Orthophosphate (R01664, EC 3.1.3.5). Catalysed by 5'-nucleotidase: Cwoe_0839; 5'/3'-nucleotidase: Cwoe_1369.
* Pyridoxal <=> Pyridoxine. Pyridoxine + NADP+ <=> Pyridoxal + NADPH + H+ (R01708, EC 1.1.1.65). Catalysed by pyridoxine 4-dehydrogenase: Cwoe_3009.
* Pyridoxal <=> Pyridoxamine. Pyridoxamine + H2O + Oxygen <=> Pyridoxal + Ammonia + Hydrogen peroxide (R01710, EC 1.4.3.5). Catalysed by pyridoxamine 5'-phosphate oxidase: Cwoe_4533.
* Pyridoxal <=> Pyridoxine. Pyridoxine + Oxygen <=> Pyridoxal + Hydrogen peroxide (R01711, EC 1.4.3.5). Catalysed by pyridoxamine 5'-phosphate oxidase: Cwoe_4533.
* (R)-S-Lactoylglutathione <=> (R)-Lactate. (R)-S-Lactoylglutathione + H2O <=> Glutathione + (R)-Lactate (R01736, EC 3.1.2.6). Catalysed by hydroxyacylglutathione hydrolase: Cwoe_1050, Cwoe_2879, Cwoe_3014, Cwoe_5378, Cwoe_5606.
* O-Acetyl-L-homoserine <=> L-Homoserine. Acetyl-CoA + L-Homoserine <=> CoA + O-Acetyl-L-homoserine (R01776, EC 2.3.1.31). Catalysed by homoserine O-acetyltransferase/O-succinyltransferase: Cwoe_0712.
* O-Acetyl-L-homoserine <=> L-Homocysteine. O-Acetyl-L-homoserine + Thiosulfate + Thioredoxin + H+ <=> L-Homocysteine + Sulfite + Thioredoxin disulfide + Acetate (R02026). Catalysed by cystathionine gamma-synthase: Cwoe_0909; O-acetylhomoserine (thiol)-lyase: Cwoe_0711.
* Imidazole-4-acetaldehyde <=> Imidazole-4-acetate. Imidazole-4-acetaldehyde + NAD+ + H2O <=> Imidazole-4-acetate + NADH + H+ (R04065, EC 1.2.1.3). Catalysed by aldehyde dehydrogenase (NAD+): Cwoe_1420.
* N-Methylhistamine <=> Methylimidazole acetaldehyde. N-Methylhistamine + H2O + Oxygen <=> Methylimidazole acetaldehyde + Ammonia + Hydrogen peroxide (R04674, EC 1.4.3.4). Catalysed by monoamine oxidase: Cwoe_3628, Cwoe_4445.
* Mannitol <=> D-Mannitol 1-phosphate. D-Mannitol 1-phosphate + H2O <=> Mannitol + Orthophosphate (R02167, EC 3.1.3.22). Catalysed by mannitol-1-/sugar-/sorbitol-6-phosphatase: Cwoe_3319.
* Nicotinamide-beta-riboside <=> Nicotinamide. Nicotinamide-beta-riboside + Orthophosphate <=> Nicotinamide + alpha-D-Ribose 1-phosphate (R02294, EC 2.4.2.1). Catalysed by purine-nucleoside phosphorylase: Cwoe_1668.
* Nicotinamide-beta-riboside <=> Nicotinamide D-ribonucleotide. Nicotinamide D-ribonucleotide + H2O <=> Nicotinamide-beta-riboside + Orthophosphate (R02323, EC 3.1.3.5). Catalysed by 5'-nucleotidase: Cwoe_0839; 5'/3'-nucleotidase: Cwoe_1369.
* Nicotinamide D-ribonucleotide <=> NAD+. NAD+ + H2O <=> AMP + Nicotinamide D-ribonucleotide (R00103, EC 3.6.1.22, 3.6.1.9). Catalysed by NAD+ diphosphatase: Cwoe_0153; nucleoside triphosphate diphosphatase: Cwoe_5239.
* Nicotinamide D-ribonucleotide <=> NAD+. ATP + Nicotinamide D-ribonucleotide <=> Diphosphate + NAD+ (R00137, EC 2.7.7.18). Catalysed by nicotinate-nucleotide adenylyltransferase: Cwoe_2673.
* L-Rhamnose <=> L-Rhamnulose (R02437, EC 5.3.1.14). Catalysed by L-rhamnose isomerase / sugar isomerase: Cwoe_4811.
* L-Rhamnulose <=> L-Rhamnulose 1-phosphate. ATP + L-Rhamnulose <=> ADP + L-Rhamnulose 1-phosphate (R03014, EC 2.7.1.5). Catalysed by rhamnulokinase: Cwoe_4812.
* 2,4-Diketo-3-deoxy-L-fuconate <=> (S)-Lactate. 2,4-Diketo-3-deoxy-L-fuconate + H2O <=> (S)-Lactate + Pyruvate (R10691, EC 3.7.1.26). Catalysed by 2,4-didehydro-3-deoxy-L-rhamnonate hydrolase: Cwoe_3892.
* Deoxyuridine <=> dUMP. dUMP + H2O <=> Deoxyuridine + Orthophosphate (R02102, EC 3.1.3.5). Catalysed by 5'-nucleotidase: Cwoe_0839; 5'/3'-nucleotidase: Cwoe_1369.
* Deoxyuridine <=> Uracil. Deoxyuridine + Orthophosphate <=> Uracil + 2-Deoxy-D-ribose 1-phosphate (R02484, EC 2.4.2.1). Catalysed by purine-nucleoside phosphorylase: Cwoe_1668.
* (R)-S-Lactoylglutathione <=> Methylglyoxal. (R)-S-Lactoylglutathione <=> Glutathione + Methylglyoxal (R02530, EC 4.4.1.5). Catalysed by lactoylglutathione lyase: Cwoe_0165, Cwoe_0510, Cwoe_1049, Cwoe_1946.
* beta-D-Fructose 6-phosphate <=> alpha-D-Glucose 6-phosphate. alpha-D-Glucose 6-phosphate <=> beta-D-Fructose 6-phosphate (R02740, EC 5.3.1.9). Catalysed by transaldolase / glucose-6-phosphate isomerase: Cwoe_4691; glucose/mannose-6-phosphate isomerase: Cwoe_4612.
* 2-Deoxy-D-ribose 1-phosphate <=> 2-Deoxy-D-ribose 5-phosphate (R02749, EC 5.4.2.7). Catalysed by phosphopentomutase: Cwoe_3091.
* 2-Deoxy-D-ribose 5-phosphate <=> Deoxyribose. 2-Deoxy-D-ribose 5-phosphate + ADP <=> Deoxyribose + ATP (R02750, EC 2.7.1.15). Catalysed by ribokinase: Cwoe_1085, Cwoe_1176.
* 3-Oxoacyl-[acyl-carrier protein] <=> (3R)-3-Hydroxyacyl-[acyl-carrier protein]. (3R)-3-Hydroxyacyl-[acyl-carrier protein] + NADP+ <=> 3-Oxoacyl-[acyl-carrier protein] + NADPH + H+ (R02767, EC 1.1.1.100). Catalysed by 3-oxoacyl-[acyl-carrier protein] reductase: Cwoe_0110, Cwoe_0120, Cwoe_0196, Cwoe_0372, Cwoe_0409, Cwoe_1585, Cwoe_1940, Cwoe_1942, Cwoe_1947, Cwoe_2045, Cwoe_2353, Cwoe_3311, Cwoe_3977, Cwoe_4011, Cwoe_4160, Cwoe_4387.
* UDP-N-acetylmuramoyl-L-alanine <=> UDP-N-acetylmuramoyl-L-alanyl-D-glutamate. ATP + UDP-N-acetylmuramoyl-L-alanine + D-Glutamate <=> ADP + Orthophosphate + UDP-N-acetylmuramoyl-L-alanyl-D-glutamate (R02783, EC 6.3.2.9). Catalysed by UDP-N-acetylmuramoylalanine--D-glutamate ligase: Cwoe_3772.
* UDP-N-acetylmuramoyl-L-alanyl-gamma-D-glutamyl-L-lysine <=> UDPMurNAc(oyl-L-Ala-D-gamma-Glu-L-Lys-D-Ala-D-Ala). ATP + UDP-N-acetylmuramoyl-L-alanyl-gamma-D-glutamyl-L-lysine + D-Alanyl-D-alanine <=> ADP + Orthophosphate + UDPMurNAc(oyl-L-Ala-D-gamma-Glu-L-Lys-D-Ala-D-Ala) (R04573, EC 6.3.2.10). Catalysed by UDP-N-acetylmuramoyl-tripeptide--D-alanyl-D-alanine ligase: Cwoe_1416, Cwoe_4920.
* UDPMurNAc(oyl-L-Ala-D-gamma-Glu-L-Lys-D-Ala-D-Ala) <=> MurAc(oyl-L-Ala-D-gamma-Glu-L-Lys-D-Ala-D-Ala)-diphospho-undecaprenol. UDPMurNAc(oyl-L-Ala-D-gamma-Glu-L-Lys-D-Ala-D-Ala) + di-trans,poly-cis-Undecaprenyl phosphate <=> UMP + MurAc(oyl-L-Ala-D-gamma-Glu-L-Lys-D-Ala-D-Ala)-diphospho-undecaprenol (R05629, EC 2.7.8.13). Catalysed by phospho-N-acetylmuramoyl-pentapeptide-transferase: Cwoe_3773.
* MurAc(oyl-L-Ala-D-gamma-Glu-L-Lys-D-Ala-D-Ala)-diphospho-undecaprenol <=> Undecaprenyl-diphospho-N-acetylmuramoyl-(N-acetylglucosamine)-L-alanyl-gamma-D-glutamyl-L-lysyl-D-alanyl-D-alanine. MurAc(oyl-L-Ala-D-gamma-Glu-L-Lys-D-Ala-D-Ala)-diphospho-undecaprenol + UDP-N-acetyl-alpha-D-glucosamine <=> Undecaprenyl-diphospho-N-acetylmuramoyl-(N-acetylglucosamine)-L-alanyl-gamma-D-glutamyl-L-lysyl-D-alanyl-D-alanine + UDP (R05662, EC 2.4.1.227). Catalysed by UDP-N-acetylglucosamine--N-acetylmuramyl-(pentapeptide) pyrophosphoryl-undecaprenol N-acetylglucosamine transferase: Cwoe_3770.
* Undecaprenyl-diphospho-N-acetylmuramoyl-(N-acetylglucosamine)-L-alanyl-gamma-D-glutamyl-L-lysyl-D-alanyl-D-alanine <=> Undecaprenyl-diphospho-N-acetylmuramoyl-(N-acetylglucosamine)-L-alanyl-D-isoglutaminyl-L-lysyl-D-alanyl-D-alanine. ATP + Undecaprenyl-diphospho-N-acetylmuramoyl-(N-acetylglucosamine)-L-alanyl-gamma-D-glutamyl-L-lysyl-D-alanyl-D-alanine + Ammonia <=> ADP + Orthophosphate + Undecaprenyl-diphospho-N-acetylmuramoyl-(N-acetylglucosamine)-L-alanyl-D-isoglutaminyl-L-lysyl-D-alanyl-D-alanine (R05030, EC 6.3.5.13). Catalysed by lipid II isoglutaminyl synthase (glutamine-hydrolysing): Cwoe_3272; lipid II isoglutaminyl synthase (glutamine-hydrolysing): Cwoe_3270.
* XTP <=> Xanthosine 5'-phosphate. XTP + H2O <=> Xanthosine 5'-phosphate + Diphosphate (R02720, EC 3.6.1.66). Catalysed by XTP/dITP diphosphohydrolase: Cwoe_1867.
* 5-Hydroxyindoleacetaldehyde <=> Serotonin. Serotonin + H2O + Oxygen <=> 5-Hydroxyindoleacetaldehyde + Ammonia + Hydrogen peroxide (R02908, EC 1.4.3.4). Catalysed by monoamine oxidase: Cwoe_3628, Cwoe_4445.
* Pantetheine <=> Pantetheine 4'-phosphate. ATP + Pantetheine <=> ADP + Pantetheine 4'-phosphate (R02971, EC 2.7.1.33). Catalysed by type III pantothenate kinase: Cwoe_1678.
* UDP-N-acetylmuramoyl-L-alanine <=> UDP-N-acetylmuramate. ATP + UDP-N-acetylmuramate + L-Alanine <=> ADP + Orthophosphate + UDP-N-acetylmuramoyl-L-alanine (R03193, EC 6.3.2.8). Catalysed by UDP-N-acetylmuramate--alanine ligase: Cwoe_3759.
* O-Acetyl-L-homoserine <=> L-Cystathionine. O-Acetyl-L-homoserine + L-Cysteine <=> L-Cystathionine + Acetate (R03217, EC 2.5.1.48). Catalysed by cystathionine gamma-synthase: Cwoe_0909.
* 4-Trimethylammoniobutanal <=> 4-Trimethylammoniobutanoate. 4-Trimethylammoniobutanal + NAD+ + H2O <=> 4-Trimethylammoniobutanoate + NADH + H+ (R03283, EC 1.2.1.3). Catalysed by aldehyde dehydrogenase (NAD+): Cwoe_1420.
* 3-Hydroxyphenylacetate <=> 3,4-Dihydroxyphenylacetate. 3-Hydroxyphenylacetate + Oxygen + NADH + H+ <=> 3,4-Dihydroxyphenylacetate + NAD+ + H2O (R03299, EC 1.14.14.9). Catalysed by 4-hydroxyphenylacetate 3-monooxygenase: Cwoe_4365.
* 2',3'-Cyclic AMP <=> 3'-AMP. 2',3'-Cyclic AMP + H2O <=> 3'-AMP (R03537, EC 3.1.4.16). Catalysed by 2',3'-cyclic-nucleotide 2'-phosphodiesterase: Cwoe_5935.
* 3'-AMP <=> Adenosine. 3'-AMP + H2O <=> Adenosine + Orthophosphate (R01562, EC 3.1.3.6). Catalysed by 5'/3'-nucleotidase: Cwoe_1369.
* 2',3'-Cyclic UMP <=> 3'-UMP. 2',3'-Cyclic UMP + H2O <=> 3'-UMP (R03538, EC 3.1.4.16). Catalysed by 2',3'-cyclic-nucleotide 2'-phosphodiesterase: Cwoe_5935.
* 3'-UMP <=> Uridine. 3'-UMP + H2O <=> Uridine + Orthophosphate (R01877, EC 3.1.3.6). Catalysed by 5'/3'-nucleotidase: Cwoe_1369.
* Carbamate <=> Carbamoyl phosphate. ATP + Carbamate <=> ADP + Carbamoyl phosphate (R01395, EC 6.3.5.5). Catalysed by carbamoyl-phosphate synthase large subunit: Cwoe_0098, Cwoe_3204, Cwoe_4794; carbamoyl-phosphate synthase small subunit: Cwoe_3203.
* D-Allose 6-phosphate <=> D-Allulose 6-phosphate (R09030, EC 5.3.1.6). Catalysed by ribose 5-phosphate isomerase B: Cwoe_0621, Cwoe_3169, Cwoe_4630, Cwoe_4690.
* L-Selenocysteine <=> L-Alanine + Hydrogen selenide. L-Selenocysteine + Reduced acceptor <=> Hydrogen selenide + L-Alanine + Acceptor (R03599, EC 4.4.1.16). Catalysed by cysteine desulfurase / selenocysteine lyase: Cwoe_0665, Cwoe_5397.
* Aminoacetone <=> Methylglyoxal. Aminoacetone + H2O + Oxygen <=> Methylglyoxal + Ammonia + Hydrogen peroxide (R02529, EC 1.4.3.21, 1.4.3.4). Catalysed by monoamine oxidase: Cwoe_3628, Cwoe_4445; primary-amine oxidase: Cwoe_3876.
* Phylloquinone <=> Phylloquinol. Phylloquinone + NADH + H+ <=> Phylloquinol + NAD+ (R03816, EC 1.6.5.2). Catalysed by NAD(P)H dehydrogenase (quinone): Cwoe_3978; NAD(P)H dehydrogenase (quinone): Cwoe_1213; NAD(P)H dehydrogenase (quinone): Cwoe_4570.
* Glutaminyl-tRNA <=> L-Glutamyl-tRNA(Gln). Glutaminyl-tRNA + L-Glutamate + Orthophosphate + ADP <=> L-Glutamyl-tRNA(Gln) + L-Glutamine + ATP + H2O (R03905, EC 6.3.5.7). Catalysed by aspartyl-tRNA(Asn)/glutamyl-tRNA(Gln) amidotransferase subunit A: Cwoe_0575, Cwoe_2027, Cwoe_3585; aspartyl-tRNA(Asn)/glutamyl-tRNA(Gln) amidotransferase subunit B: Cwoe_3584; aspartyl-tRNA(Asn)/glutamyl-tRNA(Gln) amidotransferase subunit C: Cwoe_3586.
* 2',3'-Cyclic CMP <=> 3'-CMP. 2',3'-Cyclic CMP + H2O <=> 3'-CMP (R03929, EC 3.1.4.16). Catalysed by 2',3'-cyclic-nucleotide 2'-phosphodiesterase: Cwoe_5935.
* 3'-CMP <=> Cytidine. 3'-CMP + H2O <=> Cytidine + Orthophosphate (R02370, EC 3.1.3.6). Catalysed by 5'/3'-nucleotidase: Cwoe_1369.
* 3-Hydroxyisovaleryl-CoA <=> 3-Methylcrotonyl-CoA. 3-Hydroxyisovaleryl-CoA <=> 3-Methylcrotonyl-CoA + H2O (R04137, EC 4.2.1.17). Catalysed by 3-hydroxyacyl-CoA dehydrogenase / enoyl-CoA hydratase / 3-hydroxybutyryl-CoA epimerase: Cwoe_1505.
* alpha-D-Galactosyl-(1->4)-beta-D-galactosyl-(1->4)-beta-D-glucosyl-(1<->1)-ceramide <=> Lactosylceramide. alpha-D-Galactosyl-(1->4)-beta-D-galactosyl-(1->4)-beta-D-glucosyl-(1<->1)-ceramide + H2O <=> D-Galactose + Lactosylceramide (R03618, EC 3.2.1.22). Catalysed by alpha-galactosidase: Cwoe_3958, Cwoe_4885, Cwoe_5795.
* (2S,3S)-3-Hydroxy-2-methylbutanoyl-CoA <=> 2-Methylacetoacetyl-CoA. (2S,3S)-3-Hydroxy-2-methylbutanoyl-CoA + NAD+ <=> 2-Methylacetoacetyl-CoA + NADH + H+ (R04203, EC 1.1.1.35). Catalysed by 3-hydroxyacyl-CoA dehydrogenase / enoyl-CoA hydratase / 3-hydroxybutyryl-CoA epimerase: Cwoe_1505.
* (2S,3S)-3-Hydroxy-2-methylbutanoyl-CoA <=> 2-Methylbut-2-enoyl-CoA. (2S,3S)-3-Hydroxy-2-methylbutanoyl-CoA <=> 2-Methylbut-2-enoyl-CoA + H2O (R04204, EC 4.2.1.17). Catalysed by 3-hydroxyacyl-CoA dehydrogenase / enoyl-CoA hydratase / 3-hydroxybutyryl-CoA epimerase: Cwoe_1505.
* 2-Methylbut-2-enoyl-CoA <=> (S)-2-Methylbutanoyl-CoA. (S)-2-Methylbutanoyl-CoA + Acceptor <=> 2-Methylbut-2-enoyl-CoA + Reduced acceptor (R03172, EC 1.3.8.5, 1.3.8.7). Catalysed by acyl-CoA dehydrogenase: Cwoe_0199, Cwoe_0410, Cwoe_0834, Cwoe_1588, Cwoe_1659, Cwoe_2160, Cwoe_4008, Cwoe_4400, Cwoe_4575, Cwoe_5073; short-chain 2-methylacyl-CoA dehydrogenase: Cwoe_0232.
* 3-(3-Hydroxyphenyl)propanoic acid <=> 3-(2,3-Dihydroxyphenyl)propanoate. 3-(3-Hydroxyphenyl)propanoic acid + Oxygen + NADH + H+ <=> 3-(2,3-Dihydroxyphenyl)propanoate + H2O + NAD+ (R06786, EC 1.14.13.127). Catalysed by 3-(3-hydroxy-phenyl)propionate hydroxylase: Cwoe_3896.
* Phenylpropanoate <=> cis-3-(Carboxy-ethyl)-3,5-cyclo-hexadiene-1,2-diol. Phenylpropanoate + Oxygen + NADH + H+ <=> cis-3-(Carboxy-ethyl)-3,5-cyclo-hexadiene-1,2-diol + NAD+ (R06782, EC 1.14.12.19). Catalysed by 3-phenylpropionate/trans-cinnamate dioxygenase ferredoxin reductase component: Cwoe_2728, Cwoe_2913; 3-phenylpropionate/trans-cinnamate dioxygenase ferredoxin component: Cwoe_5395.
* 5-Hydroxyindoleacetaldehyde <=> 5-Hydroxyindoleacetate. 5-Hydroxyindoleacetaldehyde + NAD+ + H2O <=> 5-Hydroxyindoleacetate + H+ + NADH (R04903, EC 1.2.1.3). Catalysed by aldehyde dehydrogenase (NAD+): Cwoe_1420.
* 5-Hydroxykynurenamine <=> 4,6-Dihydroxyquinoline. 5-Hydroxykynurenamine + H2O + Oxygen <=> 4,6-Dihydroxyquinoline + Ammonia + Hydrogen peroxide + H2O (R04908, EC 1.4.3.4). Catalysed by monoamine oxidase: Cwoe_3628, Cwoe_4445.
* Se-Methyl-L-selenocysteine <=> Methaneselenol. Se-Methyl-L-selenocysteine + H2O <=> Pyruvate + Ammonia + Methaneselenol (R09366, EC 4.4.1.1). Catalysed by cystathionine gamma-lyase: Cwoe_1684.
* L-Selenocysteine <=> L-Selenocystathionine. O-Phosphorylhomoserine + L-Selenocysteine <=> L-Selenocystathionine + Orthophosphate (R04944, EC 2.5.1.48). Catalysed by cystathionine gamma-synthase: Cwoe_0909.
* Selenohomocysteine <=> L-Selenomethionine. Selenohomocysteine + 5-Methyltetrahydropteroyltri-L-glutamate <=> L-Selenomethionine + Tetrahydropteroyltri-L-glutamate (R09365, EC 2.1.1.13, 2.1.1.14). Catalysed by 5-methyltetrahydrofolate--homocysteine methyltransferase: Cwoe_1617; 5-methyltetrahydropteroyltriglutamate--homocysteine methyltransferase: Cwoe_1721, Cwoe_2808, Cwoe_2812, Cwoe_4393.
* L-Selenomethionine <=> Methaneselenol. L-Selenomethionine + H2O <=> Methaneselenol + Ammonia + 2-Oxobutanoate (R04770, EC 4.4.1.1). Catalysed by cystathionine gamma-lyase: Cwoe_1684.
* L-Selenomethionine <=> Selenomethionyl-tRNA(Met). ATP + L-Selenomethionine + tRNA(Met) <=> AMP + Diphosphate + Selenomethionyl-tRNA(Met) (R04773, EC 6.1.1.10). Catalysed by methionyl-tRNA synthetase: Cwoe_5259.
* L-Selenocysteine <=> L-Selenocystathionine. O-Succinyl-L-homoserine + L-Selenocysteine <=> L-Selenocystathionine + Succinate (R04946, EC 2.5.1.48). Catalysed by cystathionine gamma-synthase: Cwoe_0909.
* D-Urobilinogen <=> Bilirubin beta-diglucuronide. Bilirubin beta-diglucuronide + 2 H2O + 3 Reduced acceptor <=> D-Urobilinogen + 2 D-Glucuronate + 3 Acceptor (R04979, EC 3.2.1.31). Catalysed by beta-glucuronidase: Cwoe_5245.
* 2',3'-Cyclic GMP <=> Guanosine 3'-phosphate. 2',3'-Cyclic GMP + H2O <=> Guanosine 3'-phosphate (R05135, EC 3.1.4.16). Catalysed by 2',3'-cyclic-nucleotide 2'-phosphodiesterase: Cwoe_5935.
* Guanosine 3'-phosphate <=> Guanosine. Guanosine 3'-phosphate + H2O <=> Guanosine + Orthophosphate (R02148, EC 3.1.3.6). Catalysed by 5'/3'-nucleotidase: Cwoe_1369.
* trans-3-Chloroacrylic acid <=> trans-3-Chloroallyl aldehyde. trans-3-Chloroallyl aldehyde + H2O <=> trans-3-Chloroacrylic acid + 2 H+ (R05237, EC 1.2.1.3). Catalysed by aldehyde dehydrogenase (NAD+): Cwoe_1420.
* trans-3-Chloroallyl aldehyde <=> trans-3-Chloro-2-propene-1-ol. trans-3-Chloro-2-propene-1-ol + NAD+ <=> trans-3-Chloroallyl aldehyde + NADH + H+ (R05233, EC 1.1.1.1). Catalysed by S-(hydroxymethyl)glutathione dehydrogenase / alcohol dehydrogenase: Cwoe_3280; alcohol dehydrogenase, propanol-preferring: Cwoe_5373.
* trans-3-Chloro-2-propene-1-ol <=> trans-1,3-Dichloropropene. trans-1,3-Dichloropropene + H2O <=> trans-3-Chloro-2-propene-1-ol + Hydrochloric acid (R05367, EC 3.8.1.5). Catalysed by haloalkane dehalogenase: Cwoe_0102, Cwoe_0534.
* cis-3-Chloroacrylic acid <=> cis-3-Chloroallyl aldehyde. cis-3-Chloroallyl aldehyde + H2O <=> cis-3-Chloroacrylic acid + 2 H+ (R05238, EC 1.2.1.3). Catalysed by aldehyde dehydrogenase (NAD+): Cwoe_1420.
* cis-3-Chloroallyl aldehyde <=> cis-3-Chloro-2-propene-1-ol. cis-3-Chloro-2-propene-1-ol + NAD+ <=> cis-3-Chloroallyl aldehyde + NADH + H+ (R05234, EC 1.1.1.1). Catalysed by S-(hydroxymethyl)glutathione dehydrogenase / alcohol dehydrogenase: Cwoe_3280; alcohol dehydrogenase, propanol-preferring: Cwoe_5373.
* cis-3-Chloro-2-propene-1-ol <=> cis-1,3-Dichloropropene. cis-1,3-Dichloropropene + H2O <=> cis-3-Chloro-2-propene-1-ol + Hydrochloric acid (R05368, EC 3.8.1.5). Catalysed by haloalkane dehalogenase: Cwoe_0102, Cwoe_0534.
* Chloroacetic acid <=> Chloroacetaldehyde. Chloroacetaldehyde + NAD+ + H2O <=> Chloroacetic acid + NADH + H+ (R05286, EC 1.2.1.3). Catalysed by aldehyde dehydrogenase (NAD+): Cwoe_1420.
* 2-Chloroethanol <=> 1,2-Dichloroethane. 1,2-Dichloroethane + H2O <=> 2-Chloroethanol + Hydrochloric acid (R05284, EC 3.8.1.5). Catalysed by haloalkane dehalogenase: Cwoe_0102, Cwoe_0534.
* Chloroacetic acid <=> Glycolate. Chloroacetic acid + H2O <=> Glycolate + Hydrochloric acid (R05287, EC 3.8.1.2, 3.8.1.3). Catalysed by 2-haloacid dehalogenase: Cwoe_5542; haloacetate dehalogenase: Cwoe_2166.
* Adipate semialdehyde <=> Adipate. Adipate semialdehyde + NADP+ + H2O <=> Adipate + NADPH + H+ (R05099, EC 1.2.1.4). Catalysed by NADP-dependent aldehyde dehydrogenase: Cwoe_3952.
* 2-Chloromaleylacetate <=> 2-Maleylacetate. 2-Chloromaleylacetate + NADH <=> 2-Maleylacetate + NAD+ + Cl- (R05355, EC 1.3.1.32). Catalysed by maleylacetate reductase: Cwoe_1982.
* 4-Chlorocatechol <=> 5-Chloro-2-hydroxymuconic semialdehyde. 4-Chlorocatechol + Oxygen <=> 5-Chloro-2-hydroxymuconic semialdehyde (R05406, EC 1.13.11.2). Catalysed by catechol 2,3-dioxygenase: Cwoe_4849.
* L-Allothreonine <=> Glycine. L-Allothreonine <=> Glycine + Acetaldehyde (R06171, EC 4.1.2.48). Catalysed by threonine aldolase: Cwoe_5568.
* (R,R)-Tartaric acid <=> 2-Hydroxy-3-oxosuccinate. (R,R)-Tartaric acid + NAD+ <=> 2-Hydroxy-3-oxosuccinate + NADH + H+ (R06180, EC 1.1.1.93). Catalysed by tartrate dehydrogenase/decarboxylase / D-malate dehydrogenase: Cwoe_1031.
* 3-Fluoro-cis,cis-muconate <=> 4-Fluoromuconolactone (R08116, EC 5.5.1.1). Catalysed by muconate cycloisomerase: Cwoe_2943.
* 1D-chiro-Inositol <=> 1-Keto-D-chiro-inositol. 1D-chiro-Inositol + NAD+ <=> 1-Keto-D-chiro-inositol + NADH + H+ (R09951, EC 1.1.1.369). Catalysed by myo-inositol 2-dehydrogenase / D-chiro-inositol 1-dehydrogenase: Cwoe_1950.
* Linamarin <=> Acetone cyanohydrin. Linamarin + H2O <=> Acetone cyanohydrin + beta-D-Glucose (R10040, EC 3.2.1.21). Catalysed by beta-glucosidase: Cwoe_5411; beta-glucosidase: Cwoe_4282.
* 2-Furoyl-CoA <=> S-(5-Hydroxy-2-furoyl)-CoA. 2-Furoyl-CoA + Acceptor + H2O <=> S-(5-Hydroxy-2-furoyl)-CoA + Reduced acceptor (R02987, EC 1.3.99.8). Catalysed by 2-furoyl-CoA dehydrogenase 2Fe-2S iron sulfur subunit: Cwoe_4071, Cwoe_4105.
* Propan-2-ol <=> Acetone. Propan-2-ol + NAD+ <=> Acetone + NADH + H+ (R10703, EC 1.1.1.-). Catalysed by NAD+-dependent secondary alcohol dehydrogenase Adh1: Cwoe_4551.
* (S)-2-Aminobutanoate <=> 2-Oxobutanoate. (S)-2-Aminobutanoate + 2-Oxoglutarate <=> 2-Oxobutanoate + L-Glutamate (R10991, EC 2.6.1.42). Catalysed by branched-chain amino acid aminotransferase: Cwoe_0188, Cwoe_1218, Cwoe_3547, Cwoe_5918.
* Oxamate <=> Oxalate. Oxamate + H2O <=> Oxalate + Ammonia (R11617, EC 3.5.1.126). Catalysed by oxamate amidohydrolase: Cwoe_5039.
* Acyl-[acyl-carrier protein] <=> Acyl phosphate. Acyl-[acyl-carrier protein] + Orthophosphate <=> Acyl phosphate + Acyl-carrier protein (R12240, EC 2.3.1.274). Catalysed by phosphate acyltransferase: Cwoe_3691.
* Daidzin <=> Daidzein. Daidzin + H2O <=> Daidzein + beta-D-Glucose (R13051, EC 3.2.1.21). Catalysed by beta-glucosidase: Cwoe_5411; beta-glucosidase: Cwoe_4282.
* Acyl-[acyl-carrier protein] + Malonyl-[acyl-carrier protein] <=> 3-Oxoacyl-[acyl-carrier protein] + CO2 + Acyl-carrier protein (R02768, EC 2.3.1.179). Catalysed by 3-oxoacyl-[acyl-carrier-protein] synthase II: Cwoe_4158.
* 1,3,4,6-Tetrachloro-1,4-cyclohexadiene + H2O <=> 2,4,5-Trichloro-2,5-cyclohexadiene-1-ol + Hydrochloric acid (R05369, EC 3.8.1.5). Catalysed by haloalkane dehalogenase: Cwoe_0102, Cwoe_0534.
* 2,4,5-Trichloro-2,5-cyclohexadiene-1-ol + H2O <=> 2,5-Dichloro-2,5-cyclohexadiene-1,4-diol + Hydrochloric acid (R05370, EC 3.8.1.5). Catalysed by haloalkane dehalogenase: Cwoe_0102, Cwoe_0534.

## Other genes on the map
* Cwoe_4186: Stearoyl-CoA 9-desaturase [K00507; EC 1.14.19.1]
* Cwoe_4990: Stearoyl-CoA 9-desaturase [K00507; EC 1.14.19.1]
* Cwoe_4624: ATP synthase F0, A subunit [K02108]
* Cwoe_4622: ATP synthase F0, B subunit [K02109]
* Cwoe_4623: ATP synthase F0, C subunit [K02110]
* Cwoe_4620: ATP synthase F1, alpha subunit [K02111; EC 7.1.2.2, 7.2.2.1]
* Cwoe_4618: ATP synthase F1, beta subunit [K02112; EC 7.1.2.2, 7.2.2.1]
* Cwoe_4621: ATP synthase F1, delta subunit [K02113]
* Cwoe_4617: ATP synthase F1, epsilon subunit [K02114]
* Cwoe_4619: ATP synthase F1, gamma subunit [K02115]
* Cwoe_1902: Cytochrome-c oxidase [K02274; EC 7.1.1.9]
* Cwoe_1909: cytochrome c oxidase, subunit I [K02274; EC 7.1.1.9]
* Cwoe_1903: cytochrome c oxidase, subunit II [K02275; EC 7.1.1.9]
* Cwoe_1910: cytochrome c oxidase, subunit II [K02275; EC 7.1.1.9]
* Cwoe_1900: Cytochrome-c oxidase [K02276; EC 7.1.1.9]
* Cwoe_3775: Peptidoglycan glycosyltransferase [K03587; EC 3.4.16.4]
* Cwoe_2846: FAD-dependent pyridine nucleotide-disulphide oxidoreductase [K03885; EC 1.6.5.9]
* Cwoe_5928: Rieske (2Fe-2S) iron-sulphur domain protein [K03886; EC 7.1.1.8]
* Cwoe_5927: Cytochrome b/b6 domain protein [K03887; EC 7.1.1.8]
* Cwoe_5926: Cytochrome b subunit of the bc complex-like protein [K03888; EC 7.1.1.8]
* Cwoe_0016: Peptidoglycan glycosyltransferase [K05364]
* Cwoe_3392: glycosyl transferase family 51 [K05366; EC 2.4.99.28, 3.4.16.4]
* Cwoe_3542: penicillin-binding protein, 1A family [K05366; EC 2.4.99.28, 3.4.16.4]
* Cwoe_5899: glycosyl transferase family 51 [K05366; EC 2.4.99.28, 3.4.16.4]
* Cwoe_2661: penicillin-binding protein 2 [K05515; EC 3.4.16.4]
* Cwoe_0739: peptidase S11 D-alanyl-D-alanine carboxypeptidase 1 [K07258; EC 3.4.16.4]
* Cwoe_1872: Serine-type D-Ala-D-Ala carboxypeptidase [K07258; EC 3.4.16.4]
* Cwoe_5560: peptidase S11 D-alanyl-D-alanine carboxypeptidase 1 [K07258; EC 3.4.16.4]
* Cwoe_0604: Serine-type D-Ala-D-Ala carboxypeptidase [K07259; EC 3.4.16.4, 3.4.21.-]
* Cwoe_1384: D-alanyl-D-alaninecarboxypeptidase/D-alanyl-D-alanine-endopeptidase [K07259; EC 3.4.16.4, 3.4.21.-]
* Cwoe_5168: D-alanyl-D-alaninecarboxypeptidase/D-alanyl-D-alanine-endopeptidase [K07259; EC 3.4.16.4, 3.4.21.-]
* Cwoe_5171: D-alanyl-D-alaninecarboxypeptidase/D-alanyl-D-alanine-endopeptidase [K07259; EC 3.4.16.4, 3.4.21.-]
* Cwoe_1418: peptidase M15B and M15C DD-carboxypeptidase VanY/endolysin [K07260; EC 3.4.17.14]
* Cwoe_4758: peptidase M15B and M15C DD-carboxypeptidase VanY/endolysin [K07260; EC 3.4.17.14]
* Cwoe_0983: membrane protein-like protein [K14340; EC 2.4.1.-]
* Cwoe_5505: membrane protein-like protein [K14340; EC 2.4.1.-]
* Cwoe_4995: peptidase C45 acyl-coenzyme A:6-aminopenicillanic acid acyl-transferase [K19200]
* Cwoe_1255: hypothetical protein [K21162]
* Cwoe_1256: FG-GAP repeat protein [K21162]
* Cwoe_1400: fatty acid desaturase [K22769; EC 1.14.19.-]
* Cwoe_5661: fatty acid desaturase [K22769; EC 1.14.19.-]
* Cwoe_1401: ferredoxin [K22770]
* Cwoe_5662: oxidoreductase FAD/NAD(P)-binding domain protein [K22770]

## Modules complete in this genome
* Lysine biosynthesis, DAP aminotransferase pathway, aspartate => lysine (M00527)
* Valine/isoleucine biosynthesis, pyruvate => valine / 2-oxobutanoate => isoleucine (M00019)
* Cysteine biosynthesis, serine => cysteine (M00021)
* Tryptophan biosynthesis, chorismate => tryptophan (M00023)
* GABA (gamma-Aminobutyrate) shunt (M00027)
* Histidine biosynthesis, PRPP => histidine (M00026)
* Ornithine biosynthesis, glutamate => ornithine (M00028)
* Methionine degradation (M00035)
* Adenine ribonucleotide biosynthesis, IMP => ADP,ATP (M00049)
* Guanine ribonucleotide biosynthesis, IMP => GDP,GTP (M00050)
* Pyrimidine ribonucleotide biosynthesis, UMP => UDP/UTP,CDP/CTP (M00052)
* Deoxyribonucleotide biosynthesis, ADP/GDP/CDP/UDP => dATP/dGTP/dCTP/dUTP (M00053)
* beta-Oxidation, acyl-CoA synthesis (M00086)
* Cysteine biosynthesis, homocysteine + serine => cysteine (M00338)
* Histidine degradation, histidine => N-formiminoglutamate => glutamate (M00045)
* NADH:quinone oxidoreductase, prokaryotes (M00144)
* Citrate cycle, first carbon oxidation, oxaloacetate => 2-oxoglutarate (M00010)
* Citrate cycle, second carbon oxidation, 2-oxoglutarate => oxaloacetate (M00011)
* Glycolysis, core module involving three-carbon compounds (M00002)
* Gluconeogenesis, oxaloacetate => fructose-6P (M00003)
* Pentose phosphate pathway (Pentose phosphate cycle) (M00004)
* PRPP biosynthesis, ribose-5P => PRPP (M00005)
* Pentose phosphate pathway, oxidative phase, glucose-6P => ribulose-5P (M00006)
* Glycolysis (Embden-Meyerhof pathway), glucose => pyruvate (M00001)
* NAD biosynthesis, aspartate => quinolinate => NAD (M00115)
* Pantothenate biosynthesis, valine/L-aspartate => pantothenate (M00119)
* Pentose phosphate pathway, non-oxidative phase, fructose-6P => ribose-5P (M00007)
* Citrate cycle (TCA cycle, Krebs cycle) (M00009)
* Proline biosynthesis, glutamate => proline (M00015)
* Threonine biosynthesis, aspartate => homoserine => threonine (M00018)
* Coenzyme A biosynthesis, pantothenate => CoA (M00120)
* Biotin biosynthesis, pimeloyl-ACP/CoA => biotin (M00123)
* Assimilatory sulfate reduction, sulfate => H2S (M00176)
* Cytochrome bc1 complex respiratory unit (M00151)
* Cytochrome c oxidase, prokaryotes (M00155)
* Betaine biosynthesis, choline => betaine (M00555)
* Glycine cleavage system (M00621)
* Isoleucine biosynthesis, threonine => 2-oxobutanoate => isoleucine (M00570)
* F-type ATPase, prokaryotes and chloroplasts (M00157)
* Leucine biosynthesis, 2-oxoisovalerate => 2-oxoisocaproate (M00432)
* CAM (Crassulacean acid metabolism), dark (M00168)
* Pyruvate oxidation, pyruvate => acetyl-CoA (M00307)
* beta-Oxidation (M00087)
* Ketone body biosynthesis, acetyl-CoA => acetoacetate/3-hydroxybutyrate/acetone (M00088)
* Arginine biosynthesis, ornithine => arginine (M00844)
* dTDP-L-Rha biosynthesis, Glc-1P => dTDP-L-Rha (M00793)
* Lipoic acid biosynthesis, plants and bacteria, octanoyl-ACP => dihydrolipoyl-E2/H (M00881)
* Proline degradation, proline => glutamate (M00970)
* UDP-GlcNAc biosynthesis, prokaryotes, Fru-6P => UDP-GlcNAc (M00909)
* Pyridoxal phosphate biosynthesis, R5P + glyceraldehyde-3P + glutamine => pyridoxal-P (M00916)
* UDP-MurNAc biosynthesis, Fru-6P => UDP-MurNAc (M00995)
* GDP-D-Rha4N biosynthesis, Fru-6P => GDP-D-Rha4N (M01006)
* GDP-Man biosynthesis, Fru-6P => GDP-Man (M01000)

## Related pathways
* Glycolysis / Gluconeogenesis; Citrate cycle (TCA cycle); Pentose phosphate pathway; Pentose and glucuronate interconversions; Fructose and mannose metabolism; Galactose metabolism; Ascorbate and aldarate metabolism; Fatty acid biosynthesis; Fatty acid degradation; Ubiquinone and other terpenoid-quinone biosynthesis; Oxidative phosphorylation; Arginine biosynthesis; Purine metabolism; Pyrimidine metabolism; Alanine, aspartate and glutamate metabolism; Glycine, serine and threonine metabolism; Monobactam biosynthesis; Cysteine and methionine metabolism; Valine, leucine and isoleucine degradation; Valine, leucine and isoleucine biosynthesis; Lysine biosynthesis; Lysine degradation; Arginine and proline metabolism; Carbapenem biosynthesis; Histidine metabolism; Tyrosine metabolism; Phenylalanine metabolism; Chlorocyclohexane and chlorobenzene degradation; Benzoate degradation; Fluorobenzoate degradation; Tryptophan metabolism; Phenylalanine, tyrosine and tryptophan biosynthesis; Novobiocin biosynthesis; beta-Alanine metabolism; Taurine and hypotaurine metabolism; Selenocompound metabolism; Cyanoamino acid metabolism; D-Amino acid metabolism; Glutathione metabolism; Starch and sucrose metabolism; Amino sugar and nucleotide sugar metabolism; Streptomycin biosynthesis; Polyketide sugar unit biosynthesis; Acarbose and validamycin biosynthesis; Lipopolysaccharide biosynthesis; O-Antigen nucleotide sugar biosynthesis; O-Antigen repeat unit biosynthesis; Exopolysaccharide biosynthesis; Peptidoglycan biosynthesis; Teichoic acid biosynthesis; Glycerolipid metabolism; Inositol phosphate metabolism; Glycerophospholipid metabolism; alpha-Linolenic acid metabolism; Sphingolipid metabolism; Pyruvate metabolism; Dioxin degradation; Xylene degradation; Toluene degradation; Chloroalkane and chloroalkene degradation; Naphthalene degradation; Aminobenzoate degradation; Glyoxylate and dicarboxylate metabolism; Propanoate metabolism; Ethylbenzene degradation; Styrene degradation; Butanoate metabolism; C5-Branched dibasic acid metabolism; One carbon pool by folate; Methane metabolism; Thiamine metabolism; Riboflavin metabolism; Vitamin B6 metabolism; Nicotinate and nicotinamide metabolism; Pantothenate and CoA biosynthesis; Biotin metabolism; Lipoic acid metabolism; Folate biosynthesis; Atrazine degradation; Porphyrin metabolism; Terpenoid backbone biosynthesis; Limonene degradation; Pinene, camphor and geraniol degradation; Nitrogen metabolism; Sulfur metabolism; Caprolactam degradation; Degradation of flavonoids; Steroid degradation; Biosynthesis of various plant secondary metabolites; Biosynthesis of unsaturated fatty acids; Biosynthesis of siderophore group nonribosomal peptides; Biosynthesis of enediyne antibiotics
